One subsystem of AGORA2 Acinetobacter baumannii Naval 72, a genome-scale metabolic model of Acinetobacter baumannii Naval 72, version 2.01: 3 reactions and 2 genes.

- Dimethylallyl diphosphate + Isopentenyl diphosphate → Geranyl diphosphate + Diphosphate in the cytosol. Dimethylallyltranstransferase (EC 2.5.1.1), encoded by unknown gene and ACINNAV72_RS18905 and unknown genes.
- Geranyl diphosphate + Isopentenyl diphosphate → Farnesyl diphosphate + Diphosphate in the cytosol. Geranyltranstransferase (EC 2.5.1.10), encoded by unknown genes and ACINNAV72_RS18905 and unknown gene.
- Farnesyl diphosphate + Isopentenyl diphosphate → Diphosphate + trans,trans,cis-Geranylgeranyl diphosphate in the cytosol. Farnesyltranstransferase (Trans, Trans, Cis-Geranylgeranyl Diphosphate-Generating) (EC 2.5.1.-), encoded by ACINNAV72_RS06775.

Subsystem: Cholesterol metabolism